RA10 (SystemsBioinformatics/pub-data): NAD biosynthesis I (from aspartate)
Organism: Pseudomonas putida KT2440
5 reactions and 4 genes.

1. NAD+ synthetase, glutamine dependent;glutamine-dependent NAD synthase;glutamine-dependent NAD(+) synthetase;NAD synthetase (glutamine dependent) (NAD-SYNTH-GLN-RXN), EC 6.3.5.1
   ATP + nicotinate adenine dinucleotide + L-glutamine + H2O → AMP + L-glutamate + NAD+ + diphosphate + H+  (system)
   Genes: PP_4869

2. L-aspartate oxidase (L-ASPARTATE-OXID-RXN), EC 1.4.3.16
   L-aspartate + oxygen → hydrogen peroxide + 2-iminosuccinate + H+  (system)
   Genes: PP_1426

3. quinolinate synthase (QUINOLINATE-SYNTHA-RXN), EC 2.5.1.72
   glycerone phosphate + 2-iminosuccinate → phosphate + quinolinate + 2 H2O  (system)
   Genes: PP_1231

4. quinolinate phosphoribosyltransferase (decarboxylating);nicotinate-nucleotide pyrophosphorylase;quinolinate phosphoribosyl transferase (decarboxylating) (QUINOPRIBOTRANS-RXN), EC 2.4.2.19
   2 H+ + 5-phospho-alpha-D-ribose 1-diphosphate + quinolinate → CO2 + beta-nicotinate D-ribonucleotide + diphosphate  (system)
   Genes: PP_0787

5. NAD+ synthetase, NH3-dependent (NAD-SYNTH-NH3-RXN), EC 6.3.1.5
   ammonium + ATP + nicotinate adenine dinucleotide → AMP + NAD+ + diphosphate + H+  (system)
   Genes: PP_4869